One subsystem of AGORA2 Escherichia coli DEC10D, a genome-scale metabolic model of Escherichia coli DEC10D, version 2.01: 1144 reactions (part 5 of 6).

764. MOPS transport via ABC system, periplasmatic
   ATP [cytosol] + Water [cytosol] + 3-(n-Morpholino)Propanesulfonic Acid [periplasm] -> ADP [cytosol] + proton [cytosol] + 3-(n-Morpholino)Propanesulfonic Acid [cytosol] + hydrogenphosphate [cytosol]

765. Menaquinone 7 secretion, periplasmatic
   Menaquinone 7 [cytosol] -> Menaquinone 7 [periplasm]

766. Menaquinone 7 diffusion extracellular to periplasm
   Menaquinone 7 [extracellular space] <-> Menaquinone 7 [periplasm]

767. Morphine 3-Glucuronide diffusion extracellular to periplasm
   Morphine 3-Glucuronide [extracellular space] <-> Morphine 3-Glucuronide [periplasm]

768. Glucuronate transport in via proton symport Morphine 3-Glucuronide, periplasmatic
   proton [periplasm] + Morphine 3-Glucuronide [periplasm] -> proton [cytosol] + Morphine 3-Glucuronide [cytosol]

769. Morphine 6-Glucuronide diffusion extracellular to periplasm
   Morphine 6-Glucuronide [extracellular space] <-> Morphine 6-Glucuronide [periplasm]

770. Glucuronate transport in via proton symport Morphine 6-Glucuronide, periplasmatic
   proton [periplasm] + Morphine 6-Glucuronide [periplasm] -> proton [cytosol] + Morphine 6-Glucuronide [cytosol]

771. beta-glucuronidase reaction product export Morphine, periplasmatic
   Morphine [cytosol] -> Morphine [periplasm]

772. Morphine diffusion extracellular to periplasm
   Morphine [extracellular space] <-> Morphine [periplasm]

773. methanesulfonate diffusion extracellular to periplasm
   methanesulfonate [extracellular space] <-> methanesulfonate [periplasm]

774. methanesulfonate transport via ABC system (periplasm), periplasmatic
   ATP [cytosol] + Water [cytosol] + methanesulfonate [periplasm] -> ADP [cytosol] + proton [cytosol] + methanesulfonate [cytosol] + hydrogenphosphate [cytosol]

775. Transport of Thf, Extracellular , periplasmatic
   5-Methyltetrahydrofolate [cytosol] -> 5-Methyltetrahydrofolate [periplasm]

776. Metronidazole Beta-D-Glucuronide diffusion extracellular to periplasm
   Metronidazole Beta-D-Glucuronide [extracellular space] <-> Metronidazole Beta-D-Glucuronide [periplasm]

777. Glucuronate transport in via proton symport Metronidazole Beta-D-Glucuronide, periplasmatic
   proton [periplasm] + Metronidazole Beta-D-Glucuronide [periplasm] -> proton [cytosol] + Metronidazole Beta-D-Glucuronide [cytosol]

778. beta-glucuronidase reaction product export Metronidazole, periplasmatic
   Metronidazole [cytosol] -> Metronidazole [periplasm]

779. Metronidazole diffusion extracellular to periplasm
   Metronidazole [extracellular space] <-> Metronidazole [periplasm]

780. Sodium diffusion extracellular to periplasm
   Sodium [extracellular space] <-> Sodium [periplasm]

781. Nicotinic acid transport by proton symport reversible, periplasmatic
   proton [cytosol] + Nicotinate [cytosol] <-> proton [periplasm] + Nicotinate [periplasm]

782. Nicotinate diffusion extracellular to periplasm
   Nicotinate [extracellular space] <-> Nicotinate [periplasm]

783. Sodium Proton Antiporter (H:Na Is 1:1), periplasmatic
   proton [periplasm] + Sodium [cytosol] <-> proton [cytosol] + Sodium [periplasm]

784. Nicotinamide transport by proton symport reversible, periplasmatic
   proton [cytosol] + Nicotinamide [cytosol] <-> proton [periplasm] + Nicotinamide [periplasm]

785. Nicotinamide diffusion extracellular to periplasm
   Nicotinamide [extracellular space] <-> Nicotinamide [periplasm]

786. Nitrosochloramphenicol diffusion extracellular to periplasm
   Nitrosochloramphenicol [extracellular space] <-> Nitrosochloramphenicol [periplasm]

787. Transport of Ammonium ion, periplasmatic
   Ammonium [periplasm] <-> Ammonium [cytosol]

788. Ammonium diffusion extracellular to periplasm
   Ammonium [extracellular space] <-> Ammonium [periplasm]

789. NMN diffusion extracellular to periplasm
   NMN [extracellular space] <-> NMN [periplasm]

790. NMN permease, periplasmatic
   NMN [periplasm] -> NMN [cytosol]

791. Nitrite diffusion extracellular to periplasm
   Nitrite [extracellular space] <-> Nitrite [periplasm]

792. nitrite transport in via proton symport, irreversible, periplasmatic
   proton [periplasm] + Nitrite [periplasm] -> proton [cytosol] + Nitrite [cytosol]

793. nitrate transport in via nitrite antiport, periplasmatic
   Nitrite [cytosol] + Nitrate [periplasm] -> Nitrite [periplasm] + Nitrate [cytosol]

794. Nitrate diffusion extracellular to periplasm
   Nitrate [extracellular space] <-> Nitrate [periplasm]

795. nitrate transport via ABC system, periplasmatic, EC 3.6.3.26
   ATP [cytosol] + Water [cytosol] + Nitrate [periplasm] -> ADP [cytosol] + proton [cytosol] + Nitrate [cytosol] + hydrogenphosphate [cytosol]

796. Nisoldipine (M5) Glucuronide diffusion extracellular to periplasm
   Nisoldipine (M5) Glucuronide [extracellular space] <-> Nisoldipine (M5) Glucuronide [periplasm]

797. Glucuronate transport in via proton symport Nisoldipine (M5) Glucuronide, periplasmatic
   proton [periplasm] + Nisoldipine (M5) Glucuronide [periplasm] -> proton [cytosol] + Nisoldipine (M5) Glucuronide [cytosol]

798. beta-glucuronidase reaction product export Nisoldipine (M5), periplasmatic
   Nisoldipine (M5) [cytosol] -> Nisoldipine (M5) [periplasm]

799. Nisoldipine (M5) diffusion extracellular to periplasm
   Nisoldipine (M5) [extracellular space] <-> Nisoldipine (M5) [periplasm]

800. Norverapamil Glucuronide diffusion extracellular to periplasm
   Norverapamil Glucuronide [extracellular space] <-> Norverapamil Glucuronide [periplasm]

801. Glucuronate transport in via proton symport Norverapamil Glucuronide, periplasmatic
   proton [periplasm] + Norverapamil Glucuronide [periplasm] -> proton [cytosol] + Norverapamil Glucuronide [cytosol]

802. Norverapamil diffusion extracellular to periplasm
   Norverapamil [extracellular space] <-> Norverapamil [periplasm]

803. Nitrazepam, Benzalin, Neozepam diffusion extracellular to periplasm
   Nitrazepam, Benzalin, Neozepam [extracellular space] <-> Nitrazepam, Benzalin, Neozepam [periplasm]

804. N-Hydroxylated Phenacetin Glucuronide diffusion extracellular to periplasm
   N-Hydroxylated Phenacetin Glucuronide [extracellular space] <-> N-Hydroxylated Phenacetin Glucuronide [periplasm]

805. Glucuronate transport in via proton symport N-Hydroxylated Phenacetin Glucuronide, periplasmatic
   N-Hydroxylated Phenacetin Glucuronide [periplasm] + proton [periplasm] -> N-Hydroxylated Phenacetin Glucuronide [cytosol] + proton [cytosol]

806. beta-glucuronidase reaction product export N-Hydroxylated Phenacetin, periplasmatic
   N-Hydroxylated Phenacetin [cytosol] -> N-Hydroxylated Phenacetin [periplasm]

807. N-Hydroxylated Phenacetin diffusion extracellular to periplasm
   N-Hydroxylated Phenacetin [extracellular space] <-> N-Hydroxylated Phenacetin [periplasm]

808. O2 transport in via diffusion, periplasmatic
   O2 [periplasm] -> O2 [cytosol]

809. O2 diffusion extracellular to periplasm
   O2 [extracellular space] <-> O2 [periplasm]

810. octadecanoate (n-C18:0) diffusion extracellular to periplasm
   octadecanoate (n-C18:0) [extracellular space] <-> octadecanoate (n-C18:0) [periplasm]

811. Octadecanoate transport via proton symport, periplasmatic
   proton [periplasm] + octadecanoate (n-C18:0) [periplasm] -> proton [cytosol] + octadecanoate (n-C18:0) [cytosol]

812. O-Desmethylepigalantamine Glucuronide diffusion extracellular to periplasm
   O-Desmethylepigalantamine Glucuronide [extracellular space] <-> O-Desmethylepigalantamine Glucuronide [periplasm]

813. Glucuronate transport in via proton symport O-Desmethylepigalantamine Glucuronide, periplasmatic
   proton [periplasm] + O-Desmethylepigalantamine Glucuronide [periplasm] -> proton [cytosol] + O-Desmethylepigalantamine Glucuronide [cytosol]

814. beta-glucuronidase reaction product export O-Desmethylepigalantamine, periplasmatic
   O-Desmethylepigalantamine [cytosol] -> O-Desmethylepigalantamine [periplasm]

815. O-Desmethylepigalantamine diffusion extracellular to periplasm
   O-Desmethylepigalantamine [extracellular space] <-> O-Desmethylepigalantamine [periplasm]

816. O-Desmethylgalantamine Glucuronide diffusion extracellular to periplasm
   O-Desmethylgalantamine Glucuronide [extracellular space] <-> O-Desmethylgalantamine Glucuronide [periplasm]

817. Glucuronate transport in via proton symport O-Desmethylgalantamine Glucuronide, periplasmatic
   proton [periplasm] + O-Desmethylgalantamine Glucuronide [periplasm] -> proton [cytosol] + O-Desmethylgalantamine Glucuronide [cytosol]

818. beta-glucuronidase reaction product export O-Desmethylgalantamine, periplasmatic
   O-Desmethylgalantamine [cytosol] -> O-Desmethylgalantamine [periplasm]

819. O-Desmethylgalantamine diffusion extracellular to periplasm
   O-Desmethylgalantamine [extracellular space] <-> O-Desmethylgalantamine [periplasm]

820. Etravarine Monohydroxylated Glucuronide (M7) diffusion extracellular to periplasm
   Etravarine Monohydroxylated Glucuronide (M7) [extracellular space] <-> Etravarine Monohydroxylated Glucuronide (M7) [periplasm]

821. Glucuronate transport in via proton symport Etravarine Monohydroxylated Glucuronide (M7), periplasmatic
   proton [periplasm] + Etravarine Monohydroxylated Glucuronide (M7) [periplasm] -> proton [cytosol] + Etravarine Monohydroxylated Glucuronide (M7) [cytosol]

822. beta-glucuronidase reaction product export Etravarine Monohydroxylated (M1  M2  M3), periplasmatic
   Etravarine Monohydroxylated (M1, M2, M3) [cytosol] -> Etravarine Monohydroxylated (M1, M2, M3) [periplasm]

823. Etravarine Monohydroxylated (M1, M2, M3) diffusion extracellular to periplasm
   Etravarine Monohydroxylated (M1, M2, M3) [extracellular space] <-> Etravarine Monohydroxylated (M1, M2, M3) [periplasm]

824. Phenobarbital O-Glucuronide diffusion extracellular to periplasm
   Phenobarbital O-Glucuronide [extracellular space] <-> Phenobarbital O-Glucuronide [periplasm]

825. Glucuronate transport in via proton symport Phenobarbital O-Glucuronide, periplasmatic
   proton [periplasm] + Phenobarbital O-Glucuronide [periplasm] -> proton [cytosol] + Phenobarbital O-Glucuronide [cytosol]

826. beta-glucuronidase reaction product export P-Hydroxyphenobarbital, periplasmatic
   P-Hydroxyphenobarbital [cytosol] -> P-Hydroxyphenobarbital [periplasm]

827. P-Hydroxyphenobarbital diffusion extracellular to periplasm
   P-Hydroxyphenobarbital [extracellular space] <-> P-Hydroxyphenobarbital [periplasm]

828. phenylacetate diffusion extracellular to periplasm
   phenylacetate [extracellular space] <-> phenylacetate [periplasm]

829. phenylacetate transport in via proton symporter, periplasmatic
   proton [periplasm] + phenylacetate [periplasm] <-> proton [cytosol] + phenylacetate [cytosol]

830. Lead diffusion extracellular to periplasm
   Lead [extracellular space] <-> Lead [periplasm]

831. Lead (Pb+2) ABC transporter, periplasmatic
   ATP [cytosol] + Water [cytosol] + Lead [cytosol] -> ADP [cytosol] + proton [cytosol] + Lead [periplasm] + hydrogenphosphate [cytosol]

832. p-Cresol diffusion extracellular to periplasm
   p-Cresol [extracellular space] <-> p-Cresol [periplasm]

833. p-cresol transport via proton symport, periplasmatic
   proton [periplasm] + p-Cresol [periplasm] <-> proton [cytosol] + p-Cresol [cytosol]

834. Protoheme diffusion extracellular to periplasm
   Protoheme [extracellular space] <-> Protoheme [periplasm]

835. Heme transport via ABC system, periplasmatic
   ATP [cytosol] + Water [cytosol] + Protoheme [periplasm] -> ADP [cytosol] + proton [cytosol] + Protoheme [cytosol] + hydrogenphosphate [cytosol]

836. L-phenylalanine diffusion extracellular to periplasm
   L-phenylalanine [extracellular space] <-> L-phenylalanine [periplasm]

837. L-phenylalanine transport via proton symport, periplasmatic
   proton [periplasm] + L-phenylalanine [periplasm] -> proton [cytosol] + L-phenylalanine [cytosol]

838. Transport of L-Phenylalanine  via Diffusion, periplasmatic
   L-phenylalanine [periplasm] <-> L-phenylalanine [cytosol]

839. 3-(3-Hydroxyphenyl)Propionate Glucuronide diffusion extracellular to periplasm
   3-(3-Hydroxyphenyl)Propionate Glucuronide [extracellular space] <-> 3-(3-Hydroxyphenyl)Propionate Glucuronide [periplasm]

840. Glucuronate transport in via proton symport 3-(3-Hydroxyphenyl)Propionate Glucuronide, periplasmatic
   proton [periplasm] + 3-(3-Hydroxyphenyl)Propionate Glucuronide [periplasm] -> proton [cytosol] + 3-(3-Hydroxyphenyl)Propionate Glucuronide [cytosol]

841. beta-glucuronidase reaction product export 3-(3-hydroxyphenyl)propionate, periplasmatic
   p-hydroxyphenylpropionic acid [cytosol] -> p-hydroxyphenylpropionic acid [periplasm]

842. p-hydroxyphenylpropionic acid diffusion extracellular to periplasm
   p-hydroxyphenylpropionic acid [extracellular space] <-> p-hydroxyphenylpropionic acid [periplasm]

843. Phenacetin Glucuronide diffusion extracellular to periplasm
   Phenacetin Glucuronide [extracellular space] <-> Phenacetin Glucuronide [periplasm]

844. Glucuronate transport in via proton symport Phenacetin Glucuronide, periplasmatic
   proton [periplasm] + Phenacetin Glucuronide [periplasm] -> proton [cytosol] + Phenacetin Glucuronide [cytosol]

845. Pimelate diffusion extracellular to periplasm
   Pimelate [extracellular space] <-> Pimelate [periplasm]

846. pimelate transport via diffusion, reversible, periplasmatic
   Pimelate [periplasm] <-> Pimelate [cytosol]

847. phosphate transport via ABC system, periplasmatic
   ATP [cytosol] + Water [cytosol] + hydrogenphosphate [periplasm] -> ADP [cytosol] + proton [cytosol] + 2 hydrogenphosphate [cytosol]

848. PIt6b irreversible, periplasmatic
   proton [periplasm] + hydrogenphosphate [periplasm] -> proton [cytosol] + hydrogenphosphate [cytosol]

849. PIt7ir, periplasmatic
   3 Sodium [periplasm] + hydrogenphosphate [periplasm] -> 3 Sodium [cytosol] + hydrogenphosphate [cytosol]

850. hydrogenphosphate diffusion extracellular to periplasm
   hydrogenphosphate [extracellular space] <-> hydrogenphosphate [periplasm]

851. (R)-Pantothenate diffusion extracellular to periplasm
   (R)-Pantothenate [extracellular space] <-> (R)-Pantothenate [periplasm]

852. Pantothenate sodium symporter, periplasmatic
   Sodium [periplasm] + (R)-Pantothenate [periplasm] -> Sodium [cytosol] + (R)-Pantothenate [cytosol]

853. Propionate transport via proton symport reversible, periplasmatic
   proton [cytosol] + Propionate [cytosol] <-> proton [periplasm] + Propionate [periplasm]

854. propionate diffusion extracellular to periplasm
   Propionate [extracellular space] <-> Propionate [periplasm]

855. Diphosphate exporter, periplasmatic
   Diphosphate [cytosol] -> Diphosphate [periplasm]

856. Diphosphate diffusion extracellular to periplasm
   Diphosphate [extracellular space] <-> Diphosphate [periplasm]

857. Phenylpropanoate diffusion extracellular to periplasm
   Phenylpropanoate [extracellular space] <-> Phenylpropanoate [periplasm]

858. 3-phenylpropionate transport via proton symport, reversible, periplasmatic
   proton [periplasm] + Phenylpropanoate [periplasm] <-> proton [cytosol] + Phenylpropanoate [cytosol]

859. Probenecid Acyl Beta-D-Glucuronide diffusion extracellular to periplasm
   Probenecid Acyl Beta-D-Glucuronide [extracellular space] <-> Probenecid Acyl Beta-D-Glucuronide [periplasm]

860. Glucuronate transport in via proton symport Probenecid Acyl Beta-D-Glucuronide, periplasmatic
   proton [periplasm] + Probenecid Acyl Beta-D-Glucuronide [periplasm] -> proton [cytosol] + Probenecid Acyl Beta-D-Glucuronide [cytosol]

861. beta-glucuronidase reaction product export Probenecid, periplasmatic
   Probenecid [cytosol] -> Probenecid [periplasm]

862. Probenecid diffusion extracellular to periplasm
   Probenecid [extracellular space] <-> Probenecid [periplasm]

863. Prontosil Glucuronide diffusion extracellular to periplasm
   Prontosil Glucuronide [extracellular space] <-> Prontosil Glucuronide [periplasm]

864. Glucuronate transport in via proton symport Prontosil Glucuronide, periplasmatic
   proton [periplasm] + Prontosil Glucuronide [periplasm] -> proton [cytosol] + Prontosil Glucuronide [cytosol]

865. beta-glucuronidase reaction product export Prontosil, periplasmatic
   Prontosil [cytosol] -> Prontosil [periplasm]

866. Prontosil diffusion extracellular to periplasm
   Prontosil [extracellular space] <-> Prontosil [periplasm]

867. Propranolol Glucuronide diffusion extracellular to periplasm
   Propranolol Glucuronide [extracellular space] <-> Propranolol Glucuronide [periplasm]

868. Glucuronate transport in via proton symport Propranolol Glucuronide, periplasmatic
   proton [periplasm] + Propranolol Glucuronide [periplasm] -> proton [cytosol] + Propranolol Glucuronide [cytosol]

869. beta-glucuronidase reaction product export Propranolol, periplasmatic
   Propranolol [cytosol] -> Propranolol [periplasm]

870. Propranolol diffusion extracellular to periplasm
   Propranolol [extracellular space] <-> Propranolol [periplasm]

871. L-proline diffusion extracellular to periplasm
   L-proline [extracellular space] <-> L-proline [periplasm]

872. Transport of Proline via Pat4, periplasmatic
   L-proline [periplasm] <-> L-proline [cytosol]

873. L-proline transport via ABC system, periplasmatic
   ATP [cytosol] + Water [cytosol] + L-proline [periplasm] -> ADP [cytosol] + proton [cytosol] + hydrogenphosphate [cytosol] + L-proline [cytosol]

874. L proline transport in via proton symport, periplasmatic
   proton [periplasm] + L-proline [periplasm] -> proton [cytosol] + L-proline [cytosol]

875. Na+/Proline-L Symporter, periplasmatic
   Sodium [periplasm] + L-proline [periplasm] -> Sodium [cytosol] + L-proline [cytosol]

876. Paroxetine Mii Glucuronide diffusion extracellular to periplasm
   Paroxetine Mii Glucuronide [extracellular space] <-> Paroxetine Mii Glucuronide [periplasm]

877. Glucuronate transport in via proton symport Paroxetine Mii Glucuronide, periplasmatic
   proton [periplasm] + Paroxetine Mii Glucuronide [periplasm] -> proton [cytosol] + Paroxetine Mii Glucuronide [cytosol]

878. beta-glucuronidase reaction product export Paroxetine Mii, periplasmatic
   Paroxetine Mii [cytosol] -> Paroxetine Mii [periplasm]

879. Paroxetine Mii diffusion extracellular to periplasm
   Paroxetine Mii [extracellular space] <-> Paroxetine Mii [periplasm]

880. Paroxetine Mi Glucuronide diffusion extracellular to periplasm
   Paroxetine Mi Glucuronide [extracellular space] <-> Paroxetine Mi Glucuronide [periplasm]

881. Glucuronate transport in via proton symport Paroxetine Mi Glucuronide, periplasmatic
   proton [periplasm] + Paroxetine Mi Glucuronide [periplasm] -> proton [cytosol] + Paroxetine Mi Glucuronide [cytosol]

882. beta-glucuronidase reaction product export Paroxetine Mi, periplasmatic
   Paroxetine Mi [cytosol] -> Paroxetine Mi [periplasm]

883. Paroxetine Mi diffusion extracellular to periplasm
   Paroxetine Mi [extracellular space] <-> Paroxetine Mi [periplasm]

884. pitavastatin-glucuronide diffusion extracellular to periplasm
   pitavastatin-glucuronide [extracellular space] <-> pitavastatin-glucuronide [periplasm]

885. Glucuronate transport in via proton symport pitavastatin-glucuronide, periplasmatic
   proton [periplasm] + pitavastatin-glucuronide [periplasm] -> proton [cytosol] + pitavastatin-glucuronide [cytosol]

886. beta-glucuronidase reaction product export pitavastatin, periplasmatic
   pitavastatin [cytosol] -> pitavastatin [periplasm]

887. pitavastatin diffusion extracellular to periplasm
   pitavastatin [extracellular space] <-> pitavastatin [periplasm]

888. pravastatin glucuronide diffusion extracellular to periplasm
   pravastatin glucuronide [extracellular space] <-> pravastatin glucuronide [periplasm]

889. Glucuronate transport in via proton symport pravastatin glucuronide, periplasmatic
   proton [periplasm] + pravastatin glucuronide [periplasm] -> proton [cytosol] + pravastatin glucuronide [cytosol]

890. beta-glucuronidase reaction product export pravastatin, periplasmatic
   pravastatin [cytosol] -> pravastatin [periplasm]

891. pravastatin diffusion extracellular to periplasm
   pravastatin [extracellular space] <-> pravastatin [periplasm]

892. Pyridoxamine diffusion extracellular to periplasm
   Pyridoxamine [extracellular space] <-> Pyridoxamine [periplasm]

893. Pyridoxamine transport via ECF transporter, periplasmatic
   ATP [cytosol] + Water [cytosol] + Pyridoxamine [periplasm] -> ADP [cytosol] + proton [cytosol] + hydrogenphosphate [cytosol] + Pyridoxamine [cytosol]

894. Pyridoxine diffusion extracellular to periplasm
   Pyridoxine [extracellular space] <-> Pyridoxine [periplasm]

895. Pyridoxine transport via ECF transporter, periplasmatic
   ATP [cytosol] + Water [cytosol] + Pyridoxine [periplasm] -> ADP [cytosol] + proton [cytosol] + hydrogenphosphate [cytosol] + Pyridoxine [cytosol]

896. Pyridoxal diffusion extracellular to periplasm
   Pyridoxal [extracellular space] <-> Pyridoxal [periplasm]

897. Pyridoxal transport via ECF transporter, periplasmatic
   ATP [cytosol] + Water [cytosol] + Pyridoxal [periplasm] -> ADP [cytosol] + proton [cytosol] + hydrogenphosphate [cytosol] + Pyridoxal [cytosol]

898. Lactam N-Glucuronide Of R406 diffusion extracellular to periplasm
   Lactam N-Glucuronide Of R406 [extracellular space] <-> Lactam N-Glucuronide Of R406 [periplasm]

899. Glucuronate transport in via proton symport Lactam N-Glucuronide Of R406, periplasmatic
   proton [periplasm] + Lactam N-Glucuronide Of R406 [periplasm] -> proton [cytosol] + Lactam N-Glucuronide Of R406 [cytosol]

900. beta-glucuronidase reaction product export R406, periplasmatic
   R406 [cytosol] -> R406 [periplasm]

901. R406 diffusion extracellular to periplasm
   R406 [extracellular space] <-> R406 [periplasm]

902. Glucuronide R529 diffusion extracellular to periplasm
   Glucuronide R529 [extracellular space] <-> Glucuronide R529 [periplasm]

903. Glucuronate transport in via proton symport Glucuronide R529, periplasmatic
   proton [periplasm] + Glucuronide R529 [periplasm] -> proton [cytosol] + Glucuronide R529 [cytosol]

904. beta-glucuronidase reaction product export R529, periplasmatic
   R529 [cytosol] -> R529 [periplasm]

905. R529 diffusion extracellular to periplasm
   R529 [extracellular space] <-> R529 [periplasm]

906. R788 (Fostamatinib) diffusion extracellular to periplasm
   R788 (Fostamatinib) [extracellular space] <-> R788 (Fostamatinib) [periplasm]

907. regorafenib-N-?î?Ö-glucuronide diffusion extracellular to periplasm
   regorafenib-N-ß-glucuronide [extracellular space] <-> regorafenib-N-ß-glucuronide [periplasm]

908. Glucuronate transport in via proton symport regorafenib-glucuronide, periplasmatic
   proton [periplasm] + regorafenib-N-ß-glucuronide [periplasm] -> proton [cytosol] + regorafenib-N-ß-glucuronide [cytosol]

909. beta-glucuronidase reaction product export regorafenib, periplasmatic
   Regorafenib [cytosol] -> Regorafenib [periplasm]

910. Regorafenib diffusion extracellular to periplasm
   Regorafenib [extracellular space] <-> Regorafenib [periplasm]

911. Repaglinide Acyl-Beta-D-Glucuronide diffusion extracellular to periplasm
   Repaglinide Acyl-Beta-D-Glucuronide [extracellular space] <-> Repaglinide Acyl-Beta-D-Glucuronide [periplasm]

912. Glucuronate transport in via proton symport Repaglinide Acyl-Beta-D-Glucuronide, periplasmatic
   proton [periplasm] + Repaglinide Acyl-Beta-D-Glucuronide [periplasm] -> proton [cytosol] + Repaglinide Acyl-Beta-D-Glucuronide [cytosol]

913. beta-glucuronidase reaction product export Repaglinide, periplasmatic
   Repaglinide [cytosol] -> Repaglinide [periplasm]

914. Repaglinide diffusion extracellular to periplasm
   Repaglinide [extracellular space] <-> Repaglinide [periplasm]

915. Riboflavin diffusion extracellular to periplasm
   Riboflavin [extracellular space] <-> Riboflavin [periplasm]

916. riboflavin transport in via proton symport reversible, periplasmatic
   proton [periplasm] + Riboflavin [periplasm] <-> proton [cytosol] + Riboflavin [cytosol]

917. D-ribose diffusion extracellular to periplasm
   D-ribose [extracellular space] <-> D-ribose [periplasm]

918. D-ribose transport via ABC system, periplasmatic, EC 3.6.3.17
   ATP [cytosol] + Water [cytosol] + D-ribose [periplasm] -> ADP [cytosol] + proton [cytosol] + hydrogenphosphate [cytosol] + D-ribose [cytosol]

919. D-ribose transport out via ABC system, periplasmatic
   ATP [cytosol] + Water [cytosol] + D-ribose [cytosol] -> ADP [cytosol] + proton [cytosol] + hydrogenphosphate [cytosol] + D-ribose [periplasm]

920. L-Rhamnose diffusion extracellular to periplasm
   L-Rhamnose [extracellular space] <-> L-Rhamnose [periplasm]

921. L-rhamnose transport via proton symport, periplasmatic
   proton [periplasm] + L-Rhamnose [periplasm] <-> proton [cytosol] + L-Rhamnose [cytosol]

922. SKF 104557 Carbamyl Glucuronide diffusion extracellular to periplasm
   SKF 104557 Carbamyl Glucuronide [extracellular space] <-> SKF 104557 Carbamyl Glucuronide [periplasm]

923. Glucuronate transport in via proton symport SKF 104557 Carbamyl Glucuronide, periplasmatic
   proton [periplasm] + SKF 104557 Carbamyl Glucuronide [periplasm] -> proton [cytosol] + SKF 104557 Carbamyl Glucuronide [cytosol]

924. beta-glucuronidase reaction product export SKF 104557  (N-Despropyl Ropinirole), periplasmatic
   SKF 104557 (N-Despropyl Ropinirole) [cytosol] -> SKF 104557 (N-Despropyl Ropinirole) [periplasm]

925. SKF 104557  (N-Despropyl Ropinirole) diffusion extracellular to periplasm
   SKF 104557 (N-Despropyl Ropinirole) [extracellular space] <-> SKF 104557 (N-Despropyl Ropinirole) [periplasm]

926. SKF 96990 Glucuronide diffusion extracellular to periplasm
   SKF 96990 Glucuronide [extracellular space] <-> SKF 96990 Glucuronide [periplasm]

927. Glucuronate transport in via proton symport SKF 96990 Glucuronide, periplasmatic
   proton [periplasm] + SKF 96990 Glucuronide [periplasm] -> proton [cytosol] + SKF 96990 Glucuronide [cytosol]

928. beta-glucuronidase reaction product export SKF 96990, periplasmatic
   SKF 96990 [cytosol] -> SKF 96990 [periplasm]

929. SKF 96990 diffusion extracellular to periplasm
   SKF 96990 [extracellular space] <-> SKF 96990 [periplasm]

930. SKF 89124 Glucuronide diffusion extracellular to periplasm
   SKF 89124 Glucuronide [extracellular space] <-> SKF 89124 Glucuronide [periplasm]

931. Glucuronate transport in via proton symport SKF 89124 Glucuronide, periplasmatic
   proton [periplasm] + SKF 89124 Glucuronide [periplasm] -> proton [cytosol] + SKF 89124 Glucuronide [cytosol]

932. beta-glucuronidase reaction product export Hydroxy Ropinirole, periplasmatic
   Hydroxy Ropinirole [cytosol] -> Hydroxy Ropinirole [periplasm]

933. Hydroxy Ropinirole diffusion extracellular to periplasm
   Hydroxy Ropinirole [extracellular space] <-> Hydroxy Ropinirole [periplasm]

934. rosuvastatin-glucuronide diffusion extracellular to periplasm
   rosuvastatin-glucuronide [extracellular space] <-> rosuvastatin-glucuronide [periplasm]

935. Glucuronate transport in via proton symport rosuvastatin-glucuronide, periplasmatic
   proton [periplasm] + rosuvastatin-glucuronide [periplasm] -> proton [cytosol] + rosuvastatin-glucuronide [cytosol]

936. beta-glucuronidase reaction product export rosuvastatin, periplasmatic
   rosuvastatin [cytosol] -> rosuvastatin [periplasm]

937. rosuvastatin diffusion extracellular to periplasm
   rosuvastatin [extracellular space] <-> rosuvastatin [periplasm]

938. R-6-Hydroxywarfarin Glucuronate diffusion extracellular to periplasm
   R-6-Hydroxywarfarin Glucuronate [extracellular space] <-> R-6-Hydroxywarfarin Glucuronate [periplasm]

939. Glucuronate transport in via proton symport R-6-Hydroxywarfarin Glucuronate, periplasmatic
   R-6-Hydroxywarfarin Glucuronate [periplasm] + proton [periplasm] -> R-6-Hydroxywarfarin Glucuronate [cytosol] + proton [cytosol]

940. beta-glucuronidase reaction product export R-6-Hydroxywarfarin, periplasmatic
   R-6-Hydroxywarfarin [cytosol] -> R-6-Hydroxywarfarin [periplasm]

941. R-6-Hydroxywarfarin diffusion extracellular to periplasm
   R-6-Hydroxywarfarin [extracellular space] <-> R-6-Hydroxywarfarin [periplasm]

942. R-7-Hydroxy Warfarin Glucuronate diffusion extracellular to periplasm
   R-7-Hydroxy Warfarin Glucuronate [extracellular space] <-> R-7-Hydroxy Warfarin Glucuronate [periplasm]

943. Glucuronate transport in via proton symport R-7-Hydroxy Warfarin Glucuronate, periplasmatic
   R-7-Hydroxy Warfarin Glucuronate [periplasm] + proton [periplasm] -> R-7-Hydroxy Warfarin Glucuronate [cytosol] + proton [cytosol]

944. beta-glucuronidase reaction product export R-7-Hydroxywarfarin, periplasmatic
   R-7-Hydroxywarfarin [cytosol] -> R-7-Hydroxywarfarin [periplasm]

945. R-7-Hydroxywarfarin diffusion extracellular to periplasm
   R-7-Hydroxywarfarin [extracellular space] <-> R-7-Hydroxywarfarin [periplasm]

946. R-8-Hydroxywarfarin Glucuronate diffusion extracellular to periplasm
   R-8-Hydroxywarfarin Glucuronate [extracellular space] <-> R-8-Hydroxywarfarin Glucuronate [periplasm]

947. Glucuronate transport in via proton symport R-8-Hydroxywarfarin Glucuronate, periplasmatic
   R-8-Hydroxywarfarin Glucuronate [periplasm] + proton [periplasm] -> R-8-Hydroxywarfarin Glucuronate [cytosol] + proton [cytosol]

948. beta-glucuronidase reaction product export R-8-Hydroxywarfarin, periplasmatic
   R-8-Hydroxywarfarin [cytosol] -> R-8-Hydroxywarfarin [periplasm]

949. R-8-Hydroxywarfarin diffusion extracellular to periplasm
   R-8-Hydroxywarfarin [extracellular space] <-> R-8-Hydroxywarfarin [periplasm]

950. Salicin diffusion extracellular to periplasm
   Salicin [extracellular space] <-> Salicin [periplasm]

951. salicin transport via PEP:Pyr PTS, periplasmatic
   Phosphoenolpyruvate [cytosol] + Salicin [periplasm] -> Pyruvate [cytosol] + Salicin 6-phosphate [cytosol]

952. D-glucitol diffusion extracellular to periplasm
   D-glucitol [extracellular space] <-> D-glucitol [periplasm]

953. D sorbitol transport via PEPPyr PTS, periplasmatic
   Phosphoenolpyruvate [cytosol] + D-glucitol [periplasm] -> Pyruvate [cytosol] + D-Sorbitol 6-phosphate [cytosol]

954. beta-glucuronidase reaction product export Sb-611855 (Intermediate Of M3), periplasmatic
   Sb-611855 (Intermediate Of M3) [cytosol] -> Sb-611855 (Intermediate Of M3) [periplasm]

955. Sb-611855 (Intermediate Of M3) diffusion extracellular to periplasm
   Sb-611855 (Intermediate Of M3) [extracellular space] <-> Sb-611855 (Intermediate Of M3) [periplasm]

956. beta-glucuronidase reaction product export Sb_Y (Intermediate Of M4), periplasmatic
   Sb_Y (Intermediate Of M4) [cytosol] -> Sb_Y (Intermediate Of M4) [periplasm]

957. Sb_Y (Intermediate Of M4) diffusion extracellular to periplasm
   Sb_Y (Intermediate Of M4) [extracellular space] <-> Sb_Y (Intermediate Of M4) [periplasm]

958. SCH 488128 diffusion extracellular to periplasm
   SCH 488128 [extracellular space] <-> SCH 488128 [periplasm]

959. Glucuronate transport in via proton symport SCH 488128, periplasmatic
   proton [periplasm] + SCH 488128 [periplasm] -> proton [cytosol] + SCH 488128 [cytosol]

960. SCH 57871 Glucuronide diffusion extracellular to periplasm
   SCH 57871 Glucuronide [extracellular space] <-> SCH 57871 Glucuronide [periplasm]

961. Glucuronate transport in via proton symport SCH 57871 Glucuronide, periplasmatic
   proton [periplasm] + SCH 57871 Glucuronide [periplasm] -> proton [cytosol] + SCH 57871 Glucuronide [cytosol]

962. beta-glucuronidase reaction product export SCH 57871, periplasmatic
   SCH 57871 [cytosol] -> SCH 57871 [periplasm]

963. SCH 57871 diffusion extracellular to periplasm
   SCH 57871 [extracellular space] <-> SCH 57871 [periplasm]

964. selenite diffusion extracellular to periplasm
   selenite [extracellular space] <-> selenite [periplasm]

965. selenate diffusion extracellular to periplasm
   selenate [extracellular space] <-> selenate [periplasm]

Subsystem: Transport, periplasmatic